One subsystem of Model Exported from COBRA Toolbox (emilpaulitz/PCM), a genome-scale metabolic model of an organism or community that the file does not name: 3 reactions and 1 gene.

reaction | equation | compartment | EC | gene rule | PMID
S-adenosyl-L-homocysteine hydrolase | H2O, water + Adenosylhomocysteine + 0.447825 prot_standard => Adenosine + Homocysteine | chloroplast | 3.13.2.1 | - | -
5-Methyltetrahydropteroyltri-L-glutamate:L-homocysteine S-methyltransferase | 5-Methyltetrahydropteroyltri-L-glutamate + Homocysteine + 35.1426 prot_G01566 => L-Methionine + Tetrahydropteroyltri-L-glutamate | chloroplast | 2.1.1.14 | ATBay_0_5G28410 | -
ATP:L-methionine S-adenosyltransferase | H2O, water + Adenosine 5-triphosphate + L-Methionine + 0.447825 prot_standard => Orthophosphate + Diphosphate, Pyrophosphate + S-Adenosylmethionine | chloroplast | 2.5.1.6 | - | -

Subsystem: MetaCyc:S-adenosyl-L-methionine salvage II